A KEGG organism pathway
Organism: Chlamydia trachomatis E/C599 (Prokaryotes > Bacteria > Chlamydiota > Chlamydia)
The steps and any description are KEGG's general ones. This genome's genes are matched to them by orthology.

## Reactions
L-Aspartate => 4-Phospho-L-aspartate. ATP + L-Aspartate <=> ADP + 4-Phospho-L-aspartate (R00480, EC 2.7.2.4). Catalysed by aspartate kinase: lysC (EC599_3731).
4-Phospho-L-aspartate => L-Aspartate 4-semialdehyde. L-Aspartate 4-semialdehyde + Orthophosphate + NADP+ <=> 4-Phospho-L-aspartate + NADPH + H+ (R02291, EC 1.2.1.11). Catalysed by aspartate-semialdehyde dehydrogenase: asd (EC599_3741).
Glycine <=> L-Serine. 5,10-Methylenetetrahydrofolate + Glycine + H2O <=> Tetrahydrofolate + L-Serine (R00945, EC 2.1.2.1). Catalysed by glycine hydroxymethyltransferase: glyA (EC599_4461).
Dihydrolipoylprotein => Lipoylprotein. Dihydrolipoylprotein + NAD+ <=> Lipoylprotein + NADH + H+ (R03815, EC 1.8.1.4). Catalysed by dihydrolipoyl dehydrogenase: lpdA (EC599_5781).
L-Serine => Phosphatidylserine. CDP-diacylglycerol + L-Serine <=> CMP + Phosphatidylserine (R01800, EC 2.7.8.8). Catalysed by CDP-diacylglycerol---serine O-phosphatidyltransferase: pssA (EC599_8701).
L-Serine => L-Tryptophan. L-Serine + Indoleglycerol phosphate <=> L-Tryptophan + D-Glyceraldehyde 3-phosphate + H2O (R02722, EC 4.2.1.20). Catalysed by tryptophan synthase alpha chain: trpA (EC599_1741); tryptophan synthase beta chain: trpB (EC599_1731).
2-Phospho-D-glycerate <=> 3-Phospho-D-glycerate (R01518, EC 5.4.2.11). Catalysed by 2,3-bisphosphoglycerate-dependent phosphoglycerate mutase: pgmA (EC599_7521).

## Other genes on the map
gcsH (EC599_2881): glycine cleavage system H protein [K02437]

Name of this pathway: Glycine, serine and threonine metabolism - Chlamydia trachomatis E/C599
KEGG pathway ctec00260
Class: Metabolism > Amino acid metabolism

Serine is derived from 3-phospho-D-glycerate, an intermediate of glycolysis, and glycine is derived from serine. Threonine is an essential amino acid, which animals cannot synthesize. In bacteria and plants, threonine is derived from aspartate.
